FUCDEGRA-NP in Acutalibacter muris
Subsystem of KB18 (AGStecher/OMM12-Resource), a genome-scale metabolic model of Acutalibacter muris. It holds 4 reactions and 1 gene.

1. 1,2-Ethanediol:NAD+ oxidoreductase, EC 1.1.1.77
   NAD + 1,2-Ethanediol <-> H+ + NADH + Glycolaldehyde  (cytosol)
   Genes: QQR29307_1

2. Propane-1,2-diol:NAD+ oxidoreductase, EC 1.1.1.77
   NAD + 1,2-Propanediol <-> H+ + NADH + L-Lactaldehyde  (cytosol)
   Genes: QQR29307_1

3. (S)-Propane-1,2-diol:NAD+ oxidoreductase, EC 1.1.1.77
   NAD + (2S)-propane-1,2-diol <-> H+ + NADH + L-Lactaldehyde  (cytosol)
   Genes: QQR29307_1

4. (R)-Propane-1,2-diol:NAD+ oxidoreductase, EC 1.1.1.77
   NAD + (R)-1,2-Propanediol <-> H+ + NADH + D-Lactaldehyde  (cytosol)
   Genes: QQR29307_1